Vancomycin resistance - Helicobacter pylori 908
KEGG pathway hpi01502
Organism: Helicobacter pylori 908 (Prokaryotes > Bacteria > Campylobacterota > Helicobacter)
The steps and any description are KEGG's general ones. This genome's genes are matched to them by orthology.
Class: Human Diseases > Drug resistance: antimicrobial

## Genes
ddl (hp908_0750): D-alanine--D-alanine ligase [K01921; EC 6.3.2.4]
alr (hp908_0956): Alanine racemase [K01775; EC 5.1.1.1]
murE1 (hp908_0752): UDP-N-acetyl muramoyl alanyl-D-glutamyl-2,6-di amino pimelate--D-alanyl-D-alanine ligase [K01929; EC 6.3.2.10]
mraY (hp908_0490): Phospho-N-acetylmuramoyl-pentapeptide-transferase [K01000; EC 2.7.8.13]
murG (hp908_1151): undecaprenyldiphospho-muramoylpentapeptide beta-N-acetylglucosaminyltransferase [K02563; EC 2.4.1.227]
